Cardiolipin Biosynthesis CL(i-12:0/i-12:0/20:0/i-24:0) (SMP0431134)

Organism: Mus musculus
Category: Metabolite Pathway / Metabolic

Reactions among these elements:
1. Dihydroxyacetone phosphate + NADH => Glycerol 3-phosphate + NAD; catalysed by Glycerol-3-phosphate dehydrogenase [NAD(+)], cytoplasmic (Gpd1)
2. Isododecanoyl-CoA + Glycerol 3-phosphate => Coenzyme A + LysoPA(i-12:0/0:0); catalysed by Glycerol-3-phosphate acyltransferase
3. LysoPA(i-12:0/0:0) + Isododecanoyl-CoA => PA(i-12:0/i-12:0) + Coenzyme A; catalysed by 1-Acyl-sn-glycerol-3-phosphate acyltransferase epsilon
4. Cytidine triphosphate + PA(i-12:0/i-12:0) => Pyrophosphate + CDP-DG(i-12:0/i-12:0); catalysed by Phosphatidate cytidylyltransferase 2
5. CDP-DG(i-12:0/i-12:0) + Glycerol 3-phosphate => PGP(i-12:0/i-12:0) + Cytidine monophosphate; catalysed by CDP-diacylglycerol--glycerol-3-phosphate 3-phosphatidyltransferase, mitochondrial

Proteins:
Glycerol-3-phosphate dehydrogenase [NAD(+)], cytoplasmic (Gpd1, P13707); Glycerol-3-phosphate dehydrogenase [NAD(+)], cytoplasmic (Gpd1, Q5DTS5); 1-Acyl-sn-glycerol-3-phosphate acyltransferase epsilon (Agpat5, Q9D1E8); 1-acyl-sn-glycerol-3-phosphate acyltransferase epsilon (Agpat5, Q8CGN6); Phosphatidate cytidylyltransferase 2 (Cds2, Q99L43); Phosphatidate cytidylyltransferase 2 (Cds2, Q6NSU1); CDP-diacylglycerol--glycerol-3-phosphate 3-phosphatidyltransferase, mitochondrial (Pgs1, Q8BHF7); CDP-diacylglycerol--glycerol-3-phosphate 3-phosphatidyltransferase, mitochondrial (Pgs1, Q8R4R7); Phosphatidylglycerophosphatase and protein-tyrosine phosphatase 1 (Ptpmt1, Q66GT5); Phosphatidylglycerophosphatase and protein-tyrosine phosphatase 1 (Ptpmt1, Q9D622); Glycerol-3-phosphate acyltransferase; Cardiolipin synthase

Genes in the diagram:
Gpam, Crls1

Metabolites:
CDP-DG(i-12:0/i-12:0); Coenzyme A; Cytidine monophosphate; Cytidine triphosphate; Dihydroxyacetone phosphate; Glycerol 3-phosphate; Hydrogen Ion; Isododecanoyl-CoA; LysoPA(i-12:0/0:0); NAD; NADH; PA(i-12:0/i-12:0); PG(16:0/16:0); PGP(i-12:0/i-12:0); Phosphate; Pyrophosphate; Water

Description:
Cardiolipin (CL) is an important component of the inner mitochondrial membrane where it constitutes about 20% of the total lipid composition. It is essential for the optimal function of numerous enzymes that are involved in mitochondrial energy metabolism (Wikipedia). Cardiolipin biosynthesis occurs mainly in the mitochondria, but there also exists an alternative synthesis route for CDP-diacylglycerol that takes place in the endoplasmic reticulum. This second route may supplement this pathway. All membrane-localized enzymes are coloured dark green in the image. First, dihydroxyacetone phosphate (or glycerone phosphate) from glycolysis is used by the cytosolic enzyme glycerol-3-phosphate dehydrogenase [NAD(+)] to synthesize sn-glycerol 3-phosphate. Second, the mitochondrial outer membrane enzyme glycerol-3-phosphate acyltransferase esterifies an acyl-group to the sn-1 position of sn-glycerol 3-phosphate to form 1-acyl-sn-glycerol 3-phosphate (lysophosphatidic acid or LPA). Third, the enzyme 1-acyl-sn-glycerol-3-phosphate acyltransferase converts LPA into phosphatidic acid (PA or 1,2-diacyl-sn-glycerol 3-phosphate) by esterifying an acyl-group to the sn-2 position of the glycerol backbone. PA is then transferred to the inner mitochondrial membrane to continue cardiolipin synthesis. Fourth, magnesium-dependent phosphatidate cytidylyltransferase catalyzes the conversion of PA into CDP-diacylglycerol. Fifth, CDP-diacylglycerol--glycerol-3-phosphate 3-phosphatidyltransferase synthesizes phosphatidylglycerophosphate (PGP). Sixth, phosphatidylglycerophosphatase and protein-tyrosine phosphatase dephosphorylates PGP to form phosphatidylglycerol (PG). Last, cardiolipin synthase catalyzes the synthesis of cardiolipin by transferring a phosphatidyl group from a second CDP-diacylglycerol to PG. It requires a divalent metal cation cofactor.

References:
PMID 3027100, PMID 3755721, PMID 3015943, PMID 1721057, PMID 16682971, PMID 16141072